Nucleotide Salvage Pathway in Achromobacter xylosoxidans
Subsystem of Achromobacter xylosoxidans HH1101_G1394 (cristalzucsd/Achromobacter_xylosoxidans), a genome-scale metabolic model of Achromobacter xylosoxidans. It holds 126 reactions and 58 genes.
The model file names no subsystems; reactions are grouped by the subsystem or pathway that their identifiers have in BiGG, VMH, KEGG or MetaCyc, so a group may be only a fragment of its pathway.

1. Nucleoside diphosphatase  GDP, EC 3.6.1.6, 3.6.1.5, 3.6.1.42
   GDP + H2O → H+ + Phosphate + GMP  (cytoplasm)

2. 5'-nucleotidase (GMP), EC 3.1.3.5
   GMP + H2O → Phosphate + Guanosine  (cytoplasm)
   Genes: fig|222.470.peg.1759 or fig|222.470.peg.5762

3. Guanosine kinase, EC 2.7.1.73
   ATP + Guanosine → H+ + ADP + GMP  (cytoplasm)

4. Guanylate kinase (GMP:ATP), EC 2.7.4.8
   ATP + GMP ⇌ ADP + GDP  (cytoplasm)
   Genes: fig|222.470.peg.5815

5. Nucleoside diphosphatase  UDP, EC 3.6.1.6, 3.6.1.5, 3.1.3.2, 3.6.1.9
   H2O + UDP → H+ + UMP + Phosphate  (cytoplasm)
   Genes: fig|222.470.peg.162 or fig|222.470.peg.5605

6. 5'-nucleotidase (UMP), EC 3.1.3.5
   UMP + H2O → Phosphate + Uridine  (cytoplasm)
   Genes: fig|222.470.peg.1759 or fig|222.470.peg.5762

7. Pyrimidine-nucleoside phosphorylase (uracil), EC 2.4.2.3, 2.4.2.2
   Phosphate + Uridine ⇌ Alpha-D-Ribose 1-phosphate + Uracil  (cytoplasm)

8. Purine-nucleoside phosphorylase (Adenosine), EC 2.4.2.1
   Phosphate + Adenosine ⇌ Alpha-D-Ribose 1-phosphate + Adenine  (cytoplasm)

9. Purine-nucleoside phosphorylase (Deoxyadenosine), EC 2.4.2.1
   Phosphate + Deoxyadenosine ⇌ 2-Deoxy-D-ribose 1-phosphate + Adenine  (cytoplasm)

10. Deoxyuridine phosphorylase, EC 2.4.2.3, 2.4.2.1, 2.4.2.4, 2.4.2.2
   Deoxyuridine + Phosphate ⇌ 2-Deoxy-D-ribose 1-phosphate + Uracil  (cytoplasm)

11. Thymidine phosphorylase, EC 2.4.2.4, 2.4.2.2
   Phosphate + Thymidine ⇌ 2-Deoxy-D-ribose 1-phosphate + Thymine  (cytoplasm)

12. Uracil phosphoribosyltransferase, EC 2.4.2.9
   Uracil + 5-Phospho-alpha-D-ribose 1-diphosphate → UMP + Diphosphate  (cytoplasm)
   Genes: fig|222.470.peg.723

13. UMP kinase, EC 2.7.4.4, 2.7.4.22, 2.7.4.14
   UMP + ATP ⇌ ADP + UDP  (cytoplasm)
   Genes: fig|222.470.peg.5612

14. Pyrimidine oxygenase
   H+ + O2 + Uracil + Nicotinamide adenine dinucleotide - reduced → Ureidoacrylate peracid + Nicotinamide adenine dinucleotide  (cytoplasm)
   Genes: fig|222.470.peg.6092

15. Dihydrouracil dehydrogenase (NAD), EC 1.3.1.1
   Nicotinamide adenine dinucleotide + 5,6-dihydrouracil ⇌ H+ + Uracil + Nicotinamide adenine dinucleotide - reduced  (cytoplasm)
   Genes: fig|222.470.peg.3387

16. Adenine phosphoribosyltransferase, EC 2.4.2.8, 2.4.2.7
   5-Phospho-alpha-D-ribose 1-diphosphate + Adenine → Diphosphate + AMP  (cytoplasm)
   Genes: fig|222.470.peg.2376

17. Adenine deaminase, EC 3.5.4.2
   H+ + H2O + Adenine → Ammonium + Hypoxanthine  (cytoplasm)

18. Hypoxanthine phosphoribosyltransferase (Hypoxanthine), EC 2.4.2.8
   5-Phospho-alpha-D-ribose 1-diphosphate + Hypoxanthine → IMP + Diphosphate  (cytoplasm)

19. 5'-nucleotidase (IMP), EC 3.1.3.5, 3.1.3.99
   IMP + H2O → Phosphate + Inosine  (cytoplasm)
   Genes: fig|222.470.peg.1759 or fig|222.470.peg.5762

20. Purine-nucleoside phosphorylase (Inosine), EC 2.4.2.15, 2.4.2.1
   Phosphate + Inosine ⇌ Alpha-D-Ribose 1-phosphate + Hypoxanthine  (cytoplasm)

21. Hypoxanthine dehydrogenase, EC 1.17.1.4
   Nicotinamide adenine dinucleotide + H2O + Hypoxanthine → H+ + Xanthine + Nicotinamide adenine dinucleotide - reduced  (cytoplasm)
   Genes: fig|222.470.peg.4449

22. Xanthine phosphoribosyltransferase, EC 2.4.2.8, 2.4.2.22
   Xanthine + 5-Phospho-alpha-D-ribose 1-diphosphate → Diphosphate + Xanthosine 5'-phosphate  (cytoplasm)
   Genes: fig|222.470.peg.3958

23. 5'-nucleotidase (XMP), EC 3.1.3.5
   Xanthosine 5'-phosphate + H2O → Xanthosine + Phosphate  (cytoplasm)
   Genes: fig|222.470.peg.1759 or fig|222.470.peg.5762

24. Xanthine dehydrogenase, EC 1.17.1.4
   Xanthine + Nicotinamide adenine dinucleotide + H2O → H+ + Nicotinamide adenine dinucleotide - reduced + Urate  (cytoplasm)
   Genes: fig|222.470.peg.4449

25. Insosine kinase, EC 2.7.1.73
   ATP + Inosine → H+ + IMP + ADP  (cytoplasm)

26. Uridine kinase  ATPUridine, EC 2.7.1.48, 2.7.1.213
   ATP + Uridine → H+ + UMP + ADP  (cytoplasm)

27. Nucleoside triphosphate pyrophosphorylase (gtp), EC 3.6.1.8, 3.6.1.-, 3.6.1.9
   H2O + GTP → H+ + Diphosphate + GMP  (cytoplasm)
   Genes: fig|222.470.peg.5605

28. Nucleoside triphosphate tripolyhydrolase
   H2O + GTP → Inorganic triphosphate + Guanosine  (cytoplasm)
   Genes: fig|222.470.peg.2140

29. Ribonucleoside-diphosphate reductase (ADP), EC 1.17.4.1
   ADP + Reduced thioredoxin → DADP + Oxidized thioredoxin + H2O  (cytoplasm)
   Genes: fig|222.470.peg.1406 and fig|222.470.peg.1407

30. Nucleoside-diphosphate kinase (ATP:dADP), EC 2.7.4.6
   DADP + ATP ⇌ ADP + DATP  (cytoplasm)
   Genes: fig|222.470.peg.3943

31. DATP amine hydrolysis (spontaneous)
   H+ + DATP + H2O → Ammonium + DITP(4-)  (cytoplasm)
   Genes: none (spontaneous)

32. Nucleoside triphosphate pyrophosphorylase (ditp), EC 3.6.1.66, 3.6.1.-
   DITP(4-) + H2O → H+ + DIMP C10H12N4O7P + Diphosphate  (cytoplasm)
   Genes: fig|222.470.peg.5832

33. 5'-nucleotidase (dIMP)
   DIMP C10H12N4O7P + H2O → Phosphate + Deoxyinosine  (cytoplasm)
   Genes: fig|222.470.peg.5762

34. Nucleoside triphosphate pyrophosphorylase (datp), EC 3.6.1.19, 3.6.1.9
   DATP + H2O → H+ + Diphosphate + DAMP  (cytoplasm)
   Genes: fig|222.470.peg.5605

35. 5'-nucleotidase (dAMP), EC 3.1.3.5, 3.1.3.89
   H2O + DAMP → Phosphate + Deoxyadenosine  (cytoplasm)
   Genes: fig|222.470.peg.5762

36. Deoxyadenosine deaminase, EC 3.5.4.4
   H+ + Deoxyadenosine + H2O → Ammonium + Deoxyinosine  (cytoplasm)
   Genes: fig|222.470.peg.5047

37. Deoxyadenylate kinase, EC 2.7.4.11, 2.7.4.13, 2.7.4.3
   ATP + DAMP ⇌ DADP + ADP  (cytoplasm)
   Genes: fig|222.470.peg.5153

38. Ribonucleoside-diphosphate reductase (UDP), EC 1.17.4.1
   Reduced thioredoxin + UDP → DUDP + Oxidized thioredoxin + H2O  (cytoplasm)
   Genes: fig|222.470.peg.1406 and fig|222.470.peg.1407

39. Nucleoside-diphosphate kinase (ATP:dUDP), EC 2.7.4.6
   DUDP + ATP ⇌ DUTP + ADP  (cytoplasm)
   Genes: fig|222.470.peg.3943

40. DUTP diphosphatase, EC 3.6.1.-, 3.6.1.23, 3.6.1.9
   DUTP + H2O → H+ + Diphosphate + DUMP  (cytoplasm)
   Genes: fig|222.470.peg.4059 or fig|222.470.peg.5605

41. Thymidylate synthase, EC 2.1.1.45
   5,10-Methylenetetrahydrofolate + DUMP → DTMP + 7,8-Dihydrofolate  (cytoplasm)
   Genes: fig|222.470.peg.2784

42. 5'-nucleotidase (dTMP), EC 3.1.3.35, 3.1.3.89, 3.1.3.5
   DTMP + H2O → Phosphate + Thymidine  (cytoplasm)
   Genes: fig|222.470.peg.5762

43. Thymidine kinase (ATP:thymidine), EC 2.7.1.145, 2.7.1.21
   Thymidine + ATP → H+ + ADP + DTMP  (cytoplasm)
   Genes: fig|222.470.peg.1534 or fig|222.470.peg.2842

44. DTMP kinase, EC 2.7.4.13, 2.7.4.12, 2.7.4.9
   ATP + DTMP ⇌ ADP + DTDP  (cytoplasm)
   Genes: fig|222.470.peg.5648

45. Nucleoside-diphosphate kinase (ATP:dTDP), EC 2.7.4.6
   ATP + DTDP ⇌ ADP + DTTP  (cytoplasm)
   Genes: fig|222.470.peg.3943

46. Nucleoside triphosphate pyrophosphorylase (dttp), EC 3.6.1.19, 3.6.1.9
   DTTP + H2O → H+ + DTMP + Diphosphate  (cytoplasm)
   Genes: fig|222.470.peg.5605

47. RE2954
   Phosphoenolpyruvate + H+ + DTDP → DTTP + Pyruvate  (cytoplasm)
   Genes: fig|222.470.peg.1140

48. 5'-nucleotidase (dUMP), EC 3.1.3.5, 3.1.3.89
   H2O + DUMP → Deoxyuridine + Phosphate  (cytoplasm)
   Genes: fig|222.470.peg.1759 or fig|222.470.peg.5762

49. Deoxyuridine kinase (ATP:Deoxyuridine), EC 2.7.1.145, 2.7.1.21
   Deoxyuridine + ATP → H+ + ADP + DUMP  (cytoplasm)
   Genes: fig|222.470.peg.6021

50. 5'-nucleotidase (CMP), EC 3.1.3.5, 3.1.3.91
   H2O + CMP → Cytidine + Phosphate  (cytoplasm)
   Genes: fig|222.470.peg.5762

51. Cytidine kinase (GTP), EC 2.7.1.48, 2.7.1.213
   Cytidine + GTP → H+ + GDP + CMP  (cytoplasm)
   Genes: fig|222.470.peg.4036

52. ATP:cytidine 5'-phosphotransferase, EC 2.7.1.48, 2.7.1.213
   Cytidine + ATP → H+ + ADP + CMP  (cytoplasm)

53. 5'-nucleotidase (AMP), EC 3.1.3.5
   H2O + AMP → Phosphate + Adenosine  (cytoplasm)
   Genes: fig|222.470.peg.1759 or fig|222.470.peg.5762

54. Adenosine deaminase, EC 3.5.4.4
   H+ + Adenosine + H2O → Ammonium + Inosine  (cytoplasm)
   Genes: fig|222.470.peg.5047

55. Adenosine kinase, EC 2.7.1.74, 2.7.1.20
   ATP + Adenosine → H+ + ADP + AMP  (cytoplasm)
   Genes: fig|222.470.peg.5153

56. Adenylate kinase, EC 2.7.4.3
   ATP + AMP ⇌ 2 ADP  (cytoplasm)
   Genes: fig|222.470.peg.5153

57. Nucleoside-diphosphate kinase (ATP:UDP), EC 2.7.4.6
   ATP + UDP ⇌ ADP + UTP  (cytoplasm)
   Genes: fig|222.470.peg.3943

58. Nucleoside triphosphate pyrophosphorylase (utp), EC 3.6.1.8, 3.6.1.9
   UTP + H2O → H+ + UMP + Diphosphate  (cytoplasm)
   Genes: fig|222.470.peg.5605

59. Ribonucleoside-triphosphate reductase (UTP) (flavodoxin)
   2 Flavodoxin reduced + 2 H+ + UTP → DUTP + H2O + 2 Flavodoxin semi oxidized  (cytoplasm)
   Genes: fig|222.470.peg.3390

60. Nucleoside-diphosphate kinase (ATP:GDP), EC 2.7.4.6
   ATP + GDP ⇌ ADP + GTP  (cytoplasm)
   Genes: fig|222.470.peg.3943

61. ADPribose diphosphatase, EC 3.6.1.13
   ADPribose + H2O → Alpha-D-Ribose 5-phosphate + 2 H+ + AMP  (cytoplasm)
   Genes: fig|222.470.peg.982 or fig|222.470.peg.5101

62. AMP nucleosidase, EC 3.2.2.4
   H2O + AMP → Alpha-D-Ribose 5-phosphate + Adenine  (cytoplasm)
   Genes: fig|222.470.peg.5822

63. Nucleoside triphosphate pyrophosphorylase (atp), EC 3.6.1.8, 3.6.1.9
   ATP + H2O → H+ + Diphosphate + AMP  (cytoplasm)
   Genes: fig|222.470.peg.5605

64. Cytosine deaminase, EC 3.5.4.1
   H+ + H2O + Cytosine → Ammonium + Uracil  (cytoplasm)
   Genes: fig|222.470.peg.3219

65. Ap5A hydrolase, EC 3.6.1.61
   H2O + P1,P5-Bis(5'-adenosyl) pentaphosphate → 2 H+ + ADP + ATP  (cytoplasm)
   Genes: fig|222.470.peg.1435

66. Adenylate cyclase, EC 4.6.1.1
   ATP → Diphosphate + CAMP  (cytoplasm)
   Genes: fig|222.470.peg.2843 or fig|222.470.peg.2843 or fig|222.470.peg.2394

67. 3',5'-cyclic-nucleotide phosphodiesterase, EC 3.1.4.53, 3.1.4.17
   H2O + CAMP → H+ + AMP  (cytoplasm)
   Genes: fig|222.470.peg.1912 or fig|222.470.peg.1828

68. Nucleoside-triphosphatase (GTP), EC 3.6.1.5, 3.6.5.5, 3.6.1.15, 3.6.5.3, 3.6.5.1, 3.6.5.2, 3.6.5.6, 3.6.5.4
   H2O + GTP → H+ + Phosphate + GDP  (cytoplasm)
   Genes: fig|222.470.peg.3609 or fig|222.470.peg.1701 or fig|222.470.peg.2241 or fig|222.470.peg.3953

69. Adentylate kinase (GTP), EC 2.7.4.10, 2.7.4.4
   GTP + AMP ⇌ ADP + GDP  (cytoplasm)
   Genes: fig|222.470.peg.5153

70. Gp4G hydrolase
   P1,P4-Bis(5'-guanosyl) tetraphosphate + H2O → 2 H+ + 2 GDP  (cytoplasm)
   Genes: fig|222.470.peg.1435

71. Cytidylate kinase (CMP), EC 2.7.4.25, 2.7.4.14
   ATP + CMP ⇌ ADP + CDP  (cytoplasm)
   Genes: fig|222.470.peg.3575

72. CDP phosphohydrolase, EC 3.6.1.6, 3.6.1.5
   H2O + CDP → H+ + Phosphate + CMP  (cytoplasm)

73. Ribonucleoside-diphosphate reductase (CDP), EC 1.17.4.1
   Reduced thioredoxin + CDP → Oxidized thioredoxin + H2O + DCDP  (cytoplasm)
   Genes: fig|222.470.peg.1406 and fig|222.470.peg.1407

74. Nucleoside-diphosphate kinase (ATP:dCDP), EC 2.7.4.6
   ATP + DCDP ⇌ ADP + DCTP  (cytoplasm)
   Genes: fig|222.470.peg.3943

75. Nucleoside triphosphate pyrophosphorylase (dctp), EC 3.6.1.9, 3.6.1.12, 3.6.1.65
   DCTP + H2O → H+ + Diphosphate + DCMP  (cytoplasm)
   Genes: fig|222.470.peg.5605

76. Cytidylate kinase (dCMP), EC 2.7.4.13, 2.7.4.14, 2.7.4.25
   ATP + DCMP ⇌ ADP + DCDP  (cytoplasm)
   Genes: fig|222.470.peg.3575

77. 5'-nucleotidase (dCMP), EC 3.1.3.5, 3.1.3.89
   DCMP + H2O → Phosphate + Deoxycytidine  (cytoplasm)
   Genes: fig|222.470.peg.1759 or fig|222.470.peg.5762

78. DCTP deaminase, EC 3.5.4.13
   H+ + DCTP + H2O → DUTP + Ammonium  (cytoplasm)
   Genes: fig|222.470.peg.2709

79. Nucleoside-diphosphate kinase (ATP:CDP), EC 2.7.4.6
   ATP + CDP ⇌ CTP + ADP  (cytoplasm)
   Genes: fig|222.470.peg.3943

80. Nucleoside triphosphate pyrophosphorylase (ctp), EC 3.6.1.8, 3.6.1.9, 3.6.1.65
   CTP + H2O → H+ + Diphosphate + CMP  (cytoplasm)
   Genes: fig|222.470.peg.5605

81. Nucleoside-triphosphatase (CTP), EC 3.6.1.5, 3.6.1.15
   CTP + H2O → H+ + Phosphate + CDP  (cytoplasm)
   Genes: fig|222.470.peg.3609

82. Ribonucleoside-diphosphate reductase (CDP) (glutaredoxin)
   Glutaredoxin (reduced) + CDP → H2O + DCDP + Glutaredoxin (oxidized)  (cytoplasm)
   Genes: fig|222.470.peg.1406

83. Pyruvate kinase(4), EC 2.7.1.40
   Phosphoenolpyruvate + H+ + CDP → CTP + Pyruvate  (cytoplasm)
   Genes: fig|222.470.peg.1140

84. Ribonucleoside-triphosphate reductase (CTP) (flavodoxin)
   2 Flavodoxin reduced + 2 H+ + CTP → DCTP + H2O + 2 Flavodoxin semi oxidized  (cytoplasm)
   Genes: fig|222.470.peg.3390

85. 5'-nucleotidase (dGMP), EC 3.1.3.5, 3.1.3.89
   H2O + DGMP → Deoxyguanosine + Phosphate  (periplasm)
   Genes: fig|222.470.peg.1759 or fig|222.470.peg.5762

86. Ribonucleoside-diphosphate reductase (UDP) (glutaredoxin)
   Glutaredoxin (reduced) + UDP → DUDP + H2O + Glutaredoxin (oxidized)  (cytoplasm)
   Genes: fig|222.470.peg.1406

87. Ribonucleoside-diphosphate reductase (ADP) (glutaredoxin)
   ADP + Glutaredoxin (reduced) → DADP + H2O + Glutaredoxin (oxidized)  (cytoplasm)
   Genes: (fig|222.470.peg.1407 and fig|222.470.peg.1406) or (fig|222.470.peg.4692 and fig|222.470.peg.4694)

88. Ribonucleoside-diphosphate reductase (GDP) (glutaredoxin)
   Glutaredoxin (reduced) + GDP → DGDP + H2O + Glutaredoxin (oxidized)  (cytoplasm)
   Genes: (fig|222.470.peg.1407 and fig|222.470.peg.1406) or (fig|222.470.peg.4692 and fig|222.470.peg.4694)

89. Nucleoside-diphosphate kinase (ATP:dGDP), EC 2.7.4.6
   DGDP + ATP ⇌ ADP + DGTP  (cytoplasm)
   Genes: fig|222.470.peg.3943

90. Nucleoside triphosphate pyrophosphorylase (dgtp), EC 3.6.1.-, 3.6.1.19, 3.6.1.9
   H2O + DGTP → H+ + Diphosphate + DGMP  (cytoplasm)
   Genes: fig|222.470.peg.5605

91. 5'-nucleotidase (dGMP), EC 3.1.3.5, 3.1.3.89
   DGMP + H2O → Phosphate + Deoxyguanosine  (cytoplasm)
   Genes: fig|222.470.peg.1759 or fig|222.470.peg.5762

92. Deoxyguanylate kinase (dGMP:ATP), EC 2.7.4.13, 2.7.4.12, 2.7.4.8
   ATP + DGMP ⇌ ADP + DGDP  (cytoplasm)
   Genes: fig|222.470.peg.5815

93. Nucleoside triphosphate tripolyhydrolase, EC 3.1.5.1
   H2O + DGTP → Inorganic triphosphate + Deoxyguanosine  (cytoplasm)
   Genes: fig|222.470.peg.2140

94. Guanylate cyclase, EC 4.6.1.2, 4.6.1.1
   GTP → Diphosphate + 3',5'-Cyclic GMP  (cytoplasm)
   Genes: fig|222.470.peg.2843 or fig|222.470.peg.2843 or fig|222.470.peg.2394

95. 3',5'-cyclic-nucleotide phosphodiesterase, EC 3.1.4.35, 3.1.4.17
   H2O + 3',5'-Cyclic GMP → H+ + GMP  (cytoplasm)
   Genes: fig|222.470.peg.1912 or fig|222.470.peg.1828

96. ATP amine hydrolysis (spontaneous), EC 3.5.4.17, 3.5.4.18
   H+ + ATP + H2O → Ammonium + ITP  (cytoplasm)
   Genes: none (spontaneous)

97. Adentylate kinase (ITP)
   ITP + AMP ⇌ ADP + IDP  (cytoplasm)
   Genes: fig|222.470.peg.5153

98. Nucleoside triphosphate pyrophosphorylase (itp), EC 3.6.1.8, 3.6.1.-, 3.6.1.9
   H2O + ITP → H+ + IMP + Diphosphate  (cytoplasm)
   Genes: fig|222.470.peg.5605

99. Nucleoside-triphosphatase (ITP), EC 3.6.1.5
   H2O + ITP → H+ + Phosphate + IDP  (cytoplasm)
   Genes: fig|222.470.peg.3609

100. GTP amine hydrolysis (spontaneous)
   H+ + H2O + GTP → XTP + Ammonium  (cytoplasm)
   Genes: fig|222.470.peg.2431

101. Nucleoside triphosphate pyrophosphorylase (xtp), EC 3.6.1.66, 3.6.1.-
   XTP + H2O → H+ + Diphosphate + Xanthosine 5'-phosphate  (cytoplasm)
   Genes: fig|222.470.peg.5832

102. 5'-nucleotidase (XMP), EC 3.1.3.5
   H2O + Xanthosine 5'-phosphate → Xanthosine + Phosphate  (periplasm)
   Genes: fig|222.470.peg.1759 or fig|222.470.peg.5762

103. 5'-nucleotidase (dUMP), EC 3.1.3.5, 3.1.3.89
   DUMP + H2O → Deoxyuridine + Phosphate  (periplasm)
   Genes: fig|222.470.peg.1759 or fig|222.470.peg.5762

104. 5'-nucleotidase (UMP), EC 3.1.3.5
   H2O + UMP → Uridine + Phosphate  (periplasm)
   Genes: fig|222.470.peg.1759 or fig|222.470.peg.5762

105. 5'-nucleotidase (dCMP), EC 3.1.3.5, 3.1.3.89
   H2O + DCMP → Deoxycytidine + Phosphate  (periplasm)
   Genes: fig|222.470.peg.1759 or fig|222.470.peg.5762

106. 5'-nucleotidase (CMP), EC 3.1.3.5, 3.1.3.91
   H2O + CMP → Cytidine + Phosphate  (periplasm)
   Genes: fig|222.470.peg.1759 or fig|222.470.peg.5762

107. 5'-nucleotidase (dTMP), EC 3.1.3.35, 3.1.3.89, 3.1.3.5
   H2O + DTMP → Thymidine + Phosphate  (periplasm)
   Genes: fig|222.470.peg.1759 or fig|222.470.peg.5762

108. 5'-nucleotidase (dAMP), EC 3.1.3.5, 3.1.3.89
   H2O + DAMP → Phosphate + Deoxyadenosine  (periplasm)
   Genes: fig|222.470.peg.1759 or fig|222.470.peg.5762

109. 5'-nucleotidase (AMP), EC 3.1.3.5
   H2O + AMP → Adenosine + Phosphate  (periplasm)
   Genes: fig|222.470.peg.1759 or fig|222.470.peg.5762

110. 5'-nucleotidase (GMP), EC 3.1.3.5
   H2O + GMP → Guanosine + Phosphate  (periplasm)
   Genes: fig|222.470.peg.1759 or fig|222.470.peg.5762

111. Ribonucleoside-diphosphate reductase (GDP), EC 1.17.4.1
   GDP + Reduced thioredoxin → DGDP + Oxidized thioredoxin + H2O  (cytoplasm)
   Genes: fig|222.470.peg.1406 and fig|222.470.peg.1407

112. Guanine phosphoribosyltransferase, EC 2.4.2.8, 2.4.2.7, 2.4.2.22
   Guanine + 5-Phospho-alpha-D-ribose 1-diphosphate → Diphosphate + GMP  (cytoplasm)
   Genes: fig|222.470.peg.3958 or fig|222.470.peg.2376

113. 5'-nucleotidase (IMP), EC 3.1.3.5, 3.1.3.99
   H2O + IMP → Inosine + Phosphate  (periplasm)
   Genes: fig|222.470.peg.1759 or fig|222.470.peg.5762

114. Diguanylate cyclase
   2 GTP → Cyclic diguanosine monophosphate + 2 Diphosphate  (cytoplasm)
   Genes: fig|222.470.peg.5993 or fig|222.470.peg.3700 or fig|222.470.peg.2985 or fig|222.470.peg.1470 or fig|222.470.peg.4963

115. Linear diguanylate phosphodiesterase
   5-Phosphoguanylyl(3->5)guanosine + H2O → H+ + 2 GMP  (cytoplasm)
   Genes: fig|222.470.peg.5379

116. Ribonucleoside-triphosphate reductase (ATP) (flavodoxin)
   2 Flavodoxin reduced + 2 H+ + ATP → DATP + H2O + 2 Flavodoxin semi oxidized  (cytoplasm)
   Genes: fig|222.470.peg.3390

117. Ribonucleoside-triphosphate reductase (GTP) (flavodoxin)
   2 Flavodoxin reduced + 2 H+ + GTP → H2O + 2 Flavodoxin semi oxidized + DGTP  (cytoplasm)
   Genes: fig|222.470.peg.3390

118. Carbamate deaminase, EC 4.2.1.104, 3.5.1.110
   2 H+ + Carbamate → Ammonium + CO2  (cytoplasm)
   Genes: fig|222.470.peg.4962

119. Ap4A synthetase, EC 2.7.7
   H+ + 2 ATP → Diphosphate + P1,P4-Bis(5'-adenosyl) tetraphosphate  (cytoplasm)
   Genes: fig|222.470.peg.4154

120. Ap4A hydrolase, EC 3.6.1.41
   H2O + P1,P4-Bis(5'-adenosyl) tetraphosphate → 2 H+ + 2 ADP  (cytoplasm)
   Genes: fig|222.470.peg.1435

121. Peroxyaminoacrylate reductase
   Nicotinamide adenine dinucleotide - reduced + Peroxyaminoacrylate → Nicotinamide adenine dinucleotide + H2O + 3-Aminoacrylate  (cytoplasm)
   Genes: fig|222.470.peg.2870

122. 3-aminoacrylate hydrolase, EC 3.5.1.-
   H+ + H2O + 3-Aminoacrylate → Ammonium + Malonate semialdehyde  (cytoplasm)
   Genes: fig|222.470.peg.1537

123. Malonic semialdehyde reductase, EC 1.1.1.298, 1.1.1.-
   H+ + Malonate semialdehyde + Nicotinamide adenine dinucleotide phosphate - reduced → Nicotinamide adenine dinucleotide phosphate + 3-Hydroxypropanoate  (cytoplasm)
   Genes: fig|222.470.peg.1643

124. Pyruvate kinase(2), EC 2.7.1.40
   Phosphoenolpyruvate + H+ + UDP → UTP + Pyruvate  (cytoplasm)
   Genes: fig|222.470.peg.1140

125. Pyruvate kinase(3), EC 2.7.1.40
   Phosphoenolpyruvate + H+ + GDP → GTP + Pyruvate  (cytoplasm)
   Genes: fig|222.470.peg.1140

126. Nicotinate-nucleotide adenylyltransferase, EC 2.7.7.18, 2.7.7.1
   H+ + ATP + Nicotinate D-ribonucleotide ⇌ Diphosphate + Deamino-NAD+  (cytoplasm)
   Genes: fig|222.470.peg.3884

Genes: fig|222.470.peg.4036, fig|222.470.peg.3958, fig|222.470.peg.3943, fig|222.470.peg.162, fig|222.470.peg.5605, fig|222.470.peg.2140, fig|222.470.peg.1406, fig|222.470.peg.1407, fig|222.470.peg.2784, fig|222.470.peg.1534, fig|222.470.peg.2842, fig|222.470.peg.5153, fig|222.470.peg.1759, fig|222.470.peg.5762, fig|222.470.peg.5612, fig|222.470.peg.6021, fig|222.470.peg.723, fig|222.470.peg.2376, fig|222.470.peg.5047, fig|222.470.peg.982, fig|222.470.peg.5101, fig|222.470.peg.5822, fig|222.470.peg.2709, fig|222.470.peg.3219, fig|222.470.peg.1435, fig|222.470.peg.2843, fig|222.470.peg.2394, fig|222.470.peg.3609, fig|222.470.peg.1701, fig|222.470.peg.2241, fig|222.470.peg.3953, fig|222.470.peg.3575, fig|222.470.peg.4692, fig|222.470.peg.4694, fig|222.470.peg.2431, fig|222.470.peg.5832, fig|222.470.peg.4449, fig|222.470.peg.4059, fig|222.470.peg.1912, fig|222.470.peg.1828, fig|222.470.peg.5993, fig|222.470.peg.3700, fig|222.470.peg.2985, fig|222.470.peg.1470, fig|222.470.peg.4963, fig|222.470.peg.1537, fig|222.470.peg.5379, fig|222.470.peg.3390, fig|222.470.peg.4962, fig|222.470.peg.1140, fig|222.470.peg.4154, fig|222.470.peg.2870, fig|222.470.peg.6092, fig|222.470.peg.1643, fig|222.470.peg.3884, fig|222.470.peg.5815, fig|222.470.peg.3387, fig|222.470.peg.5648